One subsystem of Path2Models BMID000000141119, a genome-scale metabolic model of Geobacillus sp. (strain Y412MC52): 32 reactions and 50 genes.
The model assigns no subsystems; reactions are grouped by the KEGG pathway of their KEGG reaction, so a group may be only a fragment of its pathway. Arrows are two-way because the pipeline did not curate directions.

1. isocitrate hydro-lyase (cis-aconitate-forming), EC 4.2.1.3
   H2O + cis-aconitate(3-) <=> isocitrate(3-)  (intracellular)
   Genes: GYMC52_1266
   KEGG R01900

2. isocitrate glyoxylate-lyase (succinate-forming), EC 4.1.3.1
   isocitrate(3-) <=> succinate(2-) + glyoxylate  (intracellular)
   Genes: GYMC52_0603
   KEGG R00479

3. acetyl-CoA:glyoxylate C-acetyltransferase (thioester-hydrolysing, carboxymethyl-forming), EC 2.3.3.9, 4.1.3.2
   H2O + acetyl-CoA(4-) + glyoxylate <=> H(+) + CoA + (S)-malate  (intracellular)
   Genes: GYMC52_1498 or MetaCyc_GH52_1574_MONOMER
   KEGG R00472

4. (S)-malate:NAD+ oxidoreductase, EC 1.1.1.299, 1.1.1.37, 1.1.1.38
   H(+) + NADH(2-) + oxaloacetate <=> NAD(+) + (S)-malate  (intracellular)
   Genes: GYMC52_2769 or MetaCyc_GH52_1393_MONOMER
   KEGG R00342

5. Glycolate:NAD+ oxidoreductase, EC 1.1.1.26, 1.1.1.29, 1.1.1.79
   H(+) + NADH(2-) + glyoxylate <=> glycolate + NAD(+)  (intracellular)
   Genes: GYMC52_3065 or GYMC52_1495 or GYMC52_1496 or GYMC52_1497 or MetaCyc_GH52_3177_MONOMER
   KEGG R00717

6. Glycolate:oxygen 2-oxidoreductase, EC 1.1.3.-, 1.1.3.15
   hydrogen peroxide + glyoxylate <=> glycolate + dioxygen  (intracellular)
   Genes: GYMC52_1495 or GYMC52_1496 or GYMC52_1497 or GYMC52_3065
   KEGG R00475

7. glycolate:NADP+ oxidoreductase, EC 1.1.1.26, 1.1.1.79
   H(+) + NADPH + glyoxylate <=> glycolate + NADP(+)  (intracellular)
   Genes: GYMC52_1495 or GYMC52_1496 or GYMC52_1497 or GYMC52_3065
   KEGG R00465

8. glycolate:acceptor 2-oxidoreductase, EC 1.1.99.14
   AH2 + glyoxylate <=> glycolate + an oxidized electron acceptor  (intracellular)
   Genes: GYMC52_1495 or GYMC52_1496 or GYMC52_1497 or GYMC52_3065
   KEGG R00476

9. D-Glycerate:NADP+ 2-oxidoreductase, EC 1.1.1.79, 1.1.1.81, 1.1.1.92
   H(+) + 3-hydroxypyruvate + NADPH <=> D-glycerate + NADP(+)  (intracellular)
   Genes: GYMC52_3065
   KEGG R01392

10. ATP:(R)-glycerate 3-phosphotransferase, EC 2.7.1.31
   H(+) + 3-phospho-D-glycerate + ADP <=> D-glycerate + ATP  (intracellular)
   Genes: GYMC52_3562 or MetaCyc_GH52_3677_MONOMER
   KEGG R01514

11. D-Glycerate:NAD+ 2-oxidoreductase, EC 1.1.1.26, 1.1.1.29, 1.1.1.79, 1.1.1.81
   H(+) + NADH(2-) + 3-hydroxypyruvate <=> D-glycerate + NAD(+)  (intracellular)
   Genes: GYMC52_3065
   KEGG R01388

12. Formate:NAD+ oxidoreductase, EC 1.2.1.2
   formate + NAD(+) <=> NADH(2-) + CO(2)  (intracellular)
   Genes: GYMC52_0462 or MetaCyc_GH52_512_MONOMER
   KEGG R00519

13. glycine synthase, EC 1.4.4.2, 1.8.1.4, 2.1.2.10
   glycine + (6S)-5,6,7,8-tetrahydrofolate + NAD(+) <=> NADH(2-) + CO(2) + NH4(+) + (6R)-5,10-methylenetetrahydrofolate  (intracellular)
   Genes: GYMC52_3109 or GYMC52_2454 or MetaCyc_GH52_2548_MONOMER
   KEGG R01221

14. Formate:ferricytochrome-b1 oxidoreductase, EC 1.2.2.1
   H(+) + CO(2) + ferrocytochrome b1 <=> formate + ferricytochrome b1  (intracellular)
   Genes: MetaCyc_GH52_512_MONOMER
   KEGG R03146

15. N-Formyl-L-kynurenine amidohydrolase, EC 3.5.1.9
   H(+) + L-kynurenine zwitterion + formate <=> N-formyl-L-kynurenine zwitterion + H2O  (intracellular)
   Genes: GYMC52_2315
   KEGG R01959

16. 10-Formyltetrahydrofolate amidohydrolase, EC 3.5.1.10
   H2O + 10-formyltetrahydrofolate(2-) <=> H(+) + formate + (6S)-5,6,7,8-tetrahydrofolate  (intracellular)
   Genes: GYMC52_1673 or MetaCyc_GH52_1753_MONOMER
   KEGG R00944

17. Formamide amidohydrolase, EC 3.5.1.49
   formamide + H2O <=> NH4(+) + formate  (intracellular)
   Genes: MetaCyc_GH52_1388_MONOMER or MetaCyc_GH52_2345_MONOMER
   KEGG R00524

18. L-Glutamate:ammonia ligase (ADP-forming), EC 6.3.1.2
   H(+) + L-glutamine zwitterion + ADP + phosphate <=> NH4(+) + ATP + L-glutamate  (intracellular)
   Genes: GYMC52_1242 or GYMC52_1608 or GYMC52_2088 or MetaCyc_GH52_1317_MONOMER or MetaCyc_GH52_1686_MONOMER
   KEGG R00253

19. L-glutamate:ferredoxin oxidoreductase (transaminating), EC 1.4.7.1
   2 H(+) + 2 reduced ferredoxin + 2-oxoglutarate + L-glutamine zwitterion <=> 2 oxidized ferredoxin + 2 L-glutamate  (intracellular)
   Genes: MetaCyc_GH52_1429_MONOMER or MetaCyc_GH52_1428_MONOMER
   KEGG R00021

20. 5,10-Methylenetetrahydrofolate:glycine hydroxymethyltransferase, EC 2.1.2.1
   (6R)-5,10-methylenetetrahydrofolate + H2O + glycine <=> L-serine + (6S)-5,6,7,8-tetrahydrofolate  (intracellular)
   Genes: GYMC52_3456 or GYMC52_2454 or MetaCyc_GH52_2546_MONOMER or MetaCyc_GH52_3571_MONOMER
   KEGG R00945

21. L-Serine:glyoxylate aminotransferase, EC 2.6.1.45
   L-serine + glyoxylate <=> glycine + 3-hydroxypyruvate  (intracellular)
   Genes: GYMC52_3456
   KEGG R00588

22. hydroxypyruvate aldose-ketose-isomerase, EC 5.3.1.22
   3-hydroxypyruvate <=> 2-hydroxy-3-oxopropanoate  (intracellular)
   Genes: GYMC52_1493 or MetaCyc_GH52_1569_MONOMER
   KEGG R01394

23. hydrogen-peroxide:hydrogen-peroxide oxidoreductase, EC 1.11.1.21, 1.11.1.6
   2 H2O + dioxygen <=> 2 hydrogen peroxide  (intracellular)
   Genes: MetaCyc_GH52_1745_MONOMER or MetaCyc_GH52_2317_MONOMER
   KEGG R00009

24. 4-hydroxy-2-oxoglutarate glyoxylate-lyase (pyruvate-forming), EC 4.1.1.3, 4.1.2.14, 4.1.3.16
   pyruvate + glyoxylate <=> 4-hydroxy-2-oxoglutarate(2-)  (intracellular)
   Genes: GYMC52_1833
   KEGG R00470

25. citrate hydro-lyase (cis-aconitate-forming), EC 4.2.1.3, 4.2.1.4
   H2O + cis-aconitate(3-) <=> citrate  (intracellular)
   Genes: GYMC52_1266 or MetaCyc_GH52_1341_MONOMER
   KEGG R01325

26. acetyl-CoA:oxaloacetate C-acetyltransferase (thioester-hydrolysing), EC 2.3.3.1, 2.3.3.3, 4.1.3.7
   H2O + acetyl-CoA(4-) + oxaloacetate <=> H(+) + CoA + citrate  (intracellular)
   Genes: GYMC52_2771 or MetaCyc_GH52_2865_MONOMER
   KEGG R00351

27. Acetyl-CoA:acetyl-CoA C-acetyltransferase, EC 2.3.1.16, 2.3.1.9
   CoA + acetoacetyl-CoA(4-) <=> 2 acetyl-CoA(4-)  (intracellular)
   Genes: GYMC52_1412 or GYMC52_1626 or GYMC52_3485
   KEGG R00238

28. (R)-Methylmalonyl-CoA CoA-carbonylmutase, EC 5.4.99.2
   succinyl-CoA(5-) <=> (R)-methylmalonyl-CoA(5-)  (intracellular)
   Genes: GYMC52_2385 or GYMC52_2386 or GYMC52_3480
   KEGG R00833

29. Methylmalonyl-CoA epimerase, EC 5.1.99.1
   (R)-methylmalonyl-CoA(5-) <=> (S)-methylmalonyl-CoA(5-)  (intracellular)
   Genes: GYMC52_2361
   KEGG R02765

30. Propanoyl-CoA:carbon-dioxide ligase (ADP-forming), EC 6.4.1.3
   H(+) + (S)-methylmalonyl-CoA(5-) + ADP + phosphate <=> ATP + bicarbonate + propionyl-CoA(4-)  (intracellular)
   Genes: GYMC52_2360
   KEGG R01859

31. (3R)-3-Hydroxybutanoyl-CoA hydro-lyase, EC 1.1.1.36, 4.2.1.55
   H2O + crotonoyl-CoA(4-) <=> (R)-3-hydroxybutanoyl-CoA(4-)  (intracellular)
   Genes: GYMC52_1408
   KEGG R03027

32. (2S)-ethylmalonyl-CoA epimerase, EC 5.1.99.1
   (2S)-ethylmalonyl-CoA <=> (S)-ethylmalonyl-CoA  (intracellular)
   Genes: GYMC52_2361
   KEGG R09979

Subsystem: Glyoxylate and dicarboxylate metabolism